TCA cycle IV (2-oxoglutarate decarboxylase) in Turicimonas muris
Subsystem of YL45 (AGStecher/OMM12-Resource), a genome-scale metabolic model of Turicimonas muris. It holds 19 reactions and 19 genes.

1. (S)-malate:NAD+ oxidoreductase, EC 1.1.1.37
   NAD + L-Malate <=> H+ + NADH + Oxaloacetate  (cytosol)
   Genes: QQQ96646_1
   KEGG R00342; MetaNetX MNXR101439

2. acetyl-CoA:oxaloacetate C-acetyltransferase (thioester-hydrolysing), EC 2.3.3.3, 2.3.3.16, 2.3.3.1, 4.1.3.7
   H2O + Acetyl-CoA + Oxaloacetate => H+ + CoA + Citrate  (cytosol)
   KEGG R00351; MetaNetX MNXR96920

3. citrate hydroxymutase, EC 4.2.1.3, 4.2.1.4
   Citrate <=> Isocitrate  (cytosol)
   KEGG R01324; MetaNetX MNXR95384

4. isocitrate hydro-lyase (cis-aconitate-forming), EC 4.2.1.3, 4.2.1.4
   Isocitrate <=> H2O + cis-Aconitate  (cytosol)
   KEGG R01900; MetaNetX MNXR95387

5. citrate hydro-lyase (cis-aconitate-forming), EC 4.2.1.3, 4.2.1.4
   Citrate <=> H2O + cis-Aconitate  (cytosol)
   KEGG R01325; MetaNetX MNXR95386

6. isocitrate hydro-lyase (cis-aconitate-forming), EC 4.2.1.3, 4.2.1.4
   D-threo-Isocitric acid <=> H2O + cis-Aconitate  (cytosol)

7. isocitrate hydro-lyase (cis-aconitate-forming), EC 4.2.1.3, 4.2.1.4
   D-erythro-Isocitric acid <=> H2O + cis-Aconitate  (cytosol)

8. citrate hydroxymutase, EC 4.2.1.3, 4.2.1.4
   Citrate <=> D-threo-Isocitric acid  (cytosol)

9. citrate hydroxymutase, EC 4.2.1.3, 4.2.1.4
   Citrate <=> D-erythro-Isocitric acid  (cytosol)

10. alpha-ketoglutarate decarboxylase, EC 4.1.1.71
   CO2 + Succinatesemialdehyde-thiamindiphosphateanion => H+ + TPP + 2-Oxoglutarate  (cytosol)
   Genes: QQQ97122_1

11. 2-Oxoglutarate carboxy-lyase, EC 4.1.1.71
   H+ + 2-Oxoglutarate => CO2 + 4-Oxobutanoate  (cytosol)
   Genes: QQQ97122_1
   KEGG R00272; MetaNetX MNXR102243

12. menaquinone biosynthesis protein-related, EC 4.1.1.71
   H+ + 2-Oxoglutarate + Isochorismate => CO2 + Pyruvate + SHCHC  (cytosol)
   Genes: QQQ97122_1

13. (S)-malate hydro-lyase (fumarate-forming), EC 4.2.1.2
   L-Malate <=> H2O + Fumarate  (cytosol)
   Genes: QQQ95876_1 or QQQ96408_1 or QQQ96409_1 or QQQ96413_1 or QQQ96506_1 or QQQ96863_1 or QQQ96865_1 or QQQ97074_1 or QQQ97801_1 or QQQ97806_1 or QQQ97813_1
   KEGG R01082; MetaNetX MNXR99705

14. fumarate reductase, EC 1.3.5.1
   Fumarate + Menaquinol 8 => Succinate + Menaquinone 8  (cytosol)
   Genes: (QQQ96043_1 or QQQ96053_1 or QQQ97415_1 or QQQ97450_1 or QQQ97553_1) and QQQ96861_1

15. fumarate reductase complex (i.e. FRD, involved in anaerobic respiration, repressed in aerobic respiration), EC 1.3.5.1
   Succinate + Ubiquinone-8 => Fumarate + Ubiquinol-8  (cytosol)
   Genes: QQQ96861_1

16. fumarate reductase, EC 1.3.5.1
   Fumarate + 2-Demethylmenaquinol 8 => Succinate + 2-Demethylmenaquinone 8  (cytosol)
   Genes: (QQQ96043_1 or QQQ96053_1 or QQQ97415_1 or QQQ97450_1 or QQQ97553_1) and QQQ96861_1

17. Succinic dehydrogenase, EC 1.3.5.1
   Succinate + Ubiquinone-6 => Fumarate + Ubiquinol-6  (cytosol)
   Genes: QQQ96861_1

18. succinate dehydrogenase (menaquinol 7:0 proton), EC 1.3.5.1
   Fumarate [cytosol] + mql7 [extracellular space] <=> Succinate [cytosol] + Menaquinone 7 [extracellular space]
   Genes: (QQQ96043_1 or QQQ96053_1 or QQQ97415_1 or QQQ97450_1 or QQQ97553_1) and QQQ96861_1

19. succinate dehydrogenase (methylmenaquinol 7: 0proton), EC 1.3.5.1
   Fumarate [cytosol] + methymenaquinol 7 [extracellular space] => Succinate [cytosol] + methylmenaquinone 7 [extracellular space]
   Genes: (QQQ96043_1 or QQQ96053_1 or QQQ97415_1 or QQQ97450_1 or QQQ97553_1) and QQQ96861_1

Genes: QQQ97122_1, QQQ96646_1, QQQ95876_1, QQQ96408_1, QQQ96409_1, QQQ96413_1, QQQ96506_1, QQQ96863_1, QQQ96865_1, QQQ97074_1, QQQ97801_1, QQQ97806_1, QQQ97813_1, QQQ96043_1, QQQ96053_1, QQQ97415_1, QQQ97450_1, QQQ97553_1, QQQ96861_1